# Metabolic pathways - Salinispora tropica (part 8 of 8)
KEGG pathway stp01100
Organism: Salinispora tropica (Prokaryotes > Bacteria > Actinomycetota > Salinispora)
Projected from a reference pathway through KEGG orthologs, so not all of it need apply to this organism.

[Further reactions]
- D-Glucose 6-phosphate <=> D-Fructose 6-phosphate (R00771, EC 5.3.1.9). Catalysed by glucose-6-phosphate isomerase: Strop_3091.
- D-Glucose 6-phosphate <=> 1D-myo-Inositol 3-phosphate (R07324, EC 5.5.1.4). Catalysed by myo-inositol-1-phosphate synthase: Strop_4563.
- Lactosylceramide sulfate <=> Gangliotriaosylceramide-II3 sulfate. Gangliotriaosylceramide-II3 sulfate + H2O <=> Lactosylceramide sulfate + N-Acetyl-D-galactosamine (R12963, EC 3.2.1.52). Catalysed by hexosaminidase: Strop_3430.
- Glutathione <=> Cys-Gly. Glutathione + H2O <=> Cys-Gly + L-Glutamate (R00494, EC 3.4.19.13). Catalysed by gamma-glutamyltranspeptidase / glutathione hydrolase: Strop_2446.
- Cys-Gly <=> Glycine + L-Cysteine. Cys-Gly + H2O <=> L-Cysteine + Glycine (R00899, EC 3.4.11.1, 3.4.11.2). Catalysed by leucyl aminopeptidase: Strop_0710, Strop_3317; aminopeptidase N: Strop_3475, Strop_3517.
- Glutathione <=> (5-L-Glutamyl)-L-amino acid. Glutathione + L-Amino acid <=> Cys-Gly + (5-L-Glutamyl)-L-amino acid (R01262, EC 2.3.2.2). Catalysed by gamma-glutamyltranspeptidase / glutathione hydrolase: Strop_2446.
- R-S-Glutathione <=> R-S-Cysteinylglycine. R-S-Glutathione + H2O <=> R-S-Cysteinylglycine + L-Glutamate (R03916, EC 2.3.2.2). Catalysed by gamma-glutamyltranspeptidase / glutathione hydrolase: Strop_2446.
- R-S-Cysteinylglycine <=> S-Substituted L-cysteine. R-S-Cysteinylglycine + H2O <=> S-Substituted L-cysteine + Glycine (R04951, EC 3.4.11.1, 3.4.11.2). Catalysed by leucyl aminopeptidase: Strop_0710, Strop_3317; aminopeptidase N: Strop_3475, Strop_3517.
- Peptide <=> L-Proline. Peptide + H2O <=> L-Proline + Peptide (R00135, EC 3.4.11.5). Catalysed by proline iminopeptidase: Strop_2620.
- L-Asparagine <=> L-Aspartate. L-Asparagine + H2O <=> L-Aspartate + Ammonia (R00485, EC 3.5.1.1). Catalysed by L-asparaginase: Strop_3001.
- L-Asparagine <=> L-Aspartate. ATP + L-Aspartate + L-Glutamine + H2O <=> AMP + Diphosphate + L-Asparagine + L-Glutamate (R00578, EC 6.3.5.4). Catalysed by asparagine synthase (glutamine-hydrolysing): Strop_0917, Strop_1632, Strop_2108, Strop_2541, Strop_3057.
- ITP <=> IMP. ITP + H2O <=> IMP + Diphosphate (R00720, EC 3.6.1.66). Catalysed by XTP/dITP diphosphohydrolase: Strop_1105.
- ITP <=> IDP. ATP + IDP <=> ADP + ITP (R00722, EC 2.7.4.6). Catalysed by nucleoside-diphosphate kinase: Strop_3489.
- Ethanol <=> Acetaldehyde. Ethanol + NAD+ <=> Acetaldehyde + NADH + H+ (R00754, EC 1.1.1.1). Catalysed by S-(hydroxymethyl)glutathione dehydrogenase / alcohol dehydrogenase: Strop_2600.
- Dolichyl phosphate D-mannose <=> GDP-mannose + Dolichyl phosphate. GDP-mannose + Dolichyl phosphate <=> GDP + Dolichyl phosphate D-mannose (R01009, EC 2.4.1.83). Catalysed by dolichol-phosphate mannosyltransferase: Strop_1759, Strop_2270.
- D-Ribose <=> D-Ribose 5-phosphate. ATP + D-Ribose <=> ADP + D-Ribose 5-phosphate (R01051, EC 2.7.1.15). Catalysed by ribokinase: Strop_1202.
- ADP-ribose <=> D-Ribose 5-phosphate. ADP-ribose + H2O <=> AMP + D-Ribose 5-phosphate (R01054, EC 3.6.1.13). Catalysed by ADP-ribose diphosphatase: Strop_0069.
- Butanal <=> Butanoyl-CoA. Butanal + CoA + NAD+ <=> Butanoyl-CoA + NADH + H+ (R01172, EC 1.2.1.10). Catalysed by acetaldehyde dehydrogenase: Strop_3526.
- D-Xylose <=> D-Xylulose (R01432, EC 5.3.1.5). Catalysed by xylose isomerase: Strop_3592.
- Cob(I)alamin <=> Cobamide coenzyme. ATP + Cob(I)alamin <=> Triphosphate + Cobamide coenzyme (R01492, EC 2.5.1.17). Catalysed by cob(I)alamin adenosyltransferase: Strop_3626; cob(I)alamin adenosyltransferase: Strop_2526.
- Deoxycytidine <=> dCMP. dCMP + H2O <=> Deoxycytidine + Orthophosphate (R01664, EC 3.1.3.5). Catalysed by 5'-nucleotidase: Strop_0229; 5'-nucleotidase: Strop_3022.
- Pyridoxal <=> Pyridoxine. Pyridoxine + NADP+ <=> Pyridoxal + NADPH + H+ (R01708, EC 1.1.1.65). Catalysed by pyridoxine 4-dehydrogenase: Strop_3405.
- Pyridoxal <=> Pyridoxamine. Pyridoxamine + H2O + Oxygen <=> Pyridoxal + Ammonia + Hydrogen peroxide (R01710, EC 1.4.3.5). Catalysed by pyridoxamine 5'-phosphate oxidase: Strop_0424.
- Pyridoxal <=> Pyridoxine. Pyridoxine + Oxygen <=> Pyridoxal + Hydrogen peroxide (R01711, EC 1.4.3.5). Catalysed by pyridoxamine 5'-phosphate oxidase: Strop_0424.
- (R)-S-Lactoylglutathione <=> (R)-Lactate. (R)-S-Lactoylglutathione + H2O <=> Glutathione + (R)-Lactate (R01736, EC 3.1.2.6). Catalysed by hydroxyacylglutathione hydrolase: Strop_1162, Strop_1818.
- O-Acetyl-L-homoserine <=> L-Homocysteine. O-Acetyl-L-homoserine + Thiosulfate + Thioredoxin + H+ <=> L-Homocysteine + Sulfite + Thioredoxin disulfide + Acetate (R02026). Catalysed by cystathionine gamma-synthase: Strop_0920.
- Imidazole-4-acetaldehyde <=> Imidazole-4-acetate. Imidazole-4-acetaldehyde + NAD+ + H2O <=> Imidazole-4-acetate + NADH + H+ (R04065, EC 1.2.1.3). Catalysed by aldehyde dehydrogenase (NAD+): Strop_0078, Strop_0827, Strop_2603, Strop_2840.
- Mannitol <=> D-Mannitol 1-phosphate. D-Mannitol 1-phosphate + H2O <=> Mannitol + Orthophosphate (R02167, EC 3.1.3.22). Catalysed by mannitol-1-/sugar-/sorbitol-6-phosphatase: Strop_4343.
- Nicotinamide-beta-riboside <=> Nicotinamide. Nicotinamide-beta-riboside + Orthophosphate <=> Nicotinamide + alpha-D-Ribose 1-phosphate (R02294, EC 2.4.2.1). Catalysed by purine-nucleoside phosphorylase: Strop_0203.
- Nicotinamide-beta-riboside <=> Nicotinamide D-ribonucleotide. Nicotinamide D-ribonucleotide + H2O <=> Nicotinamide-beta-riboside + Orthophosphate (R02323, EC 3.1.3.5). Catalysed by 5'-nucleotidase: Strop_0229; 5'-nucleotidase: Strop_3022.
- Nicotinamide D-ribonucleotide <=> NAD+. NAD+ + H2O <=> AMP + Nicotinamide D-ribonucleotide (R00103, EC 3.6.1.22). Catalysed by NAD+ diphosphatase: Strop_0187, Strop_3745.
- Nicotinamide D-ribonucleotide <=> NAD+. ATP + Nicotinamide D-ribonucleotide <=> Diphosphate + NAD+ (R00137, EC 2.7.7.18). Catalysed by nicotinate-nucleotide adenylyltransferase: Strop_3474.
- Nicotinamide D-ribonucleotide <=> Nicotinate D-ribonucleotide. Nicotinamide D-ribonucleotide + H2O <=> Nicotinate D-ribonucleotide + Ammonia (R02322, EC 3.5.1.42). Catalysed by nicotinamide-nucleotide amidase: Strop_1398.
- Deoxycytidine <=> Deoxyuridine. Deoxycytidine + H2O <=> Deoxyuridine + Ammonia (R02485, EC 3.5.4.5). Catalysed by cytidine deaminase: Strop_0811.
- Deoxyuridine <=> dUMP. ATP + Deoxyuridine <=> ADP + dUMP (R02099, EC 2.7.1.21). Catalysed by thymidine kinase: Strop_2343.
- Deoxyuridine <=> dUMP. dUMP + H2O <=> Deoxyuridine + Orthophosphate (R02102, EC 3.1.3.5). Catalysed by 5'-nucleotidase: Strop_0229; 5'-nucleotidase: Strop_3022.
- Deoxyuridine <=> Uracil. Deoxyuridine + Orthophosphate <=> Uracil + 2-Deoxy-D-ribose 1-phosphate (R02484, EC 2.4.2.4, 2.4.2.1). Catalysed by thymidine phosphorylase: Strop_0812; purine-nucleoside phosphorylase: Strop_0203.
- beta-D-Fructose 6-phosphate <=> alpha-D-Glucose 6-phosphate. alpha-D-Glucose 6-phosphate <=> beta-D-Fructose 6-phosphate (R02740, EC 5.3.1.9). Catalysed by glucose-6-phosphate isomerase: Strop_3091.
- 2-Deoxy-D-ribose 5-phosphate <=> D-Glyceraldehyde 3-phosphate. 2-Deoxy-D-ribose 5-phosphate <=> D-Glyceraldehyde 3-phosphate + Acetaldehyde (R01066, EC 4.1.2.4). Catalysed by deoxyribose-phosphate aldolase: Strop_0828.
- 2-Deoxy-D-ribose 5-phosphate <=> Deoxyribose. 2-Deoxy-D-ribose 5-phosphate + ADP <=> Deoxyribose + ATP (R02750, EC 2.7.1.15). Catalysed by ribokinase: Strop_1202.
- 3-Oxoacyl-[acyl-carrier protein] <=> (3R)-3-Hydroxyacyl-[acyl-carrier protein]. (3R)-3-Hydroxyacyl-[acyl-carrier protein] + NADP+ <=> 3-Oxoacyl-[acyl-carrier protein] + NADPH + H+ (R02767, EC 1.1.1.100). Catalysed by 3-oxoacyl-[acyl-carrier protein] reductase: Strop_0141, Strop_0675, Strop_0725, Strop_2373, Strop_2614, Strop_2799, Strop_2998, Strop_3070, Strop_3673.
- (3R)-3-Hydroxyacyl-[acyl-carrier protein] <=> trans-2,3-Dehydroacyl-[acyl-carrier protein]. (3R)-3-Hydroxyacyl-[acyl-carrier protein] <=> trans-2,3-Dehydroacyl-[acyl-carrier protein] + H2O (R10208, EC 4.2.1.59). Catalysed by 3-hydroxyacyl-[acyl-carrier-protein] dehydratase: Strop_2797, Strop_2798.
- UDP-N-acetylmuramoyl-L-alanyl-gamma-D-glutamyl-L-lysine <=> UDPMurNAc(oyl-L-Ala-D-gamma-Glu-L-Lys-D-Ala-D-Ala). ATP + UDP-N-acetylmuramoyl-L-alanyl-gamma-D-glutamyl-L-lysine + D-Alanyl-D-alanine <=> ADP + Orthophosphate + UDPMurNAc(oyl-L-Ala-D-gamma-Glu-L-Lys-D-Ala-D-Ala) (R04573, EC 6.3.2.10). Catalysed by UDP-N-acetylmuramoyl-tripeptide--D-alanyl-D-alanine ligase: Strop_3216.
- UDPMurNAc(oyl-L-Ala-D-gamma-Glu-L-Lys-D-Ala-D-Ala) <=> MurAc(oyl-L-Ala-D-gamma-Glu-L-Lys-D-Ala-D-Ala)-diphospho-undecaprenol. UDPMurNAc(oyl-L-Ala-D-gamma-Glu-L-Lys-D-Ala-D-Ala) + di-trans,poly-cis-Undecaprenyl phosphate <=> UMP + MurAc(oyl-L-Ala-D-gamma-Glu-L-Lys-D-Ala-D-Ala)-diphospho-undecaprenol (R05629, EC 2.7.8.13). Catalysed by phospho-N-acetylmuramoyl-pentapeptide-transferase: Strop_3215.
- MurAc(oyl-L-Ala-D-gamma-Glu-L-Lys-D-Ala-D-Ala)-diphospho-undecaprenol <=> Undecaprenyl-diphospho-N-acetylmuramoyl-(N-acetylglucosamine)-L-alanyl-gamma-D-glutamyl-L-lysyl-D-alanyl-D-alanine. MurAc(oyl-L-Ala-D-gamma-Glu-L-Lys-D-Ala-D-Ala)-diphospho-undecaprenol + UDP-N-acetyl-alpha-D-glucosamine <=> Undecaprenyl-diphospho-N-acetylmuramoyl-(N-acetylglucosamine)-L-alanyl-gamma-D-glutamyl-L-lysyl-D-alanyl-D-alanine + UDP (R05662, EC 2.4.1.227). Catalysed by UDP-N-acetylglucosamine--N-acetylmuramyl-(pentapeptide) pyrophosphoryl-undecaprenol N-acetylglucosamine transferase: Strop_0238, Strop_3213.
- Undecaprenyl-diphospho-N-acetylmuramoyl-(N-acetylglucosamine)-L-alanyl-gamma-D-glutamyl-L-lysyl-D-alanyl-D-alanine <=> Undecaprenyl-diphospho-N-acetylmuramoyl-(N-acetylglucosamine)-L-alanyl-D-isoglutaminyl-L-lysyl-D-alanyl-D-alanine. ATP + Undecaprenyl-diphospho-N-acetylmuramoyl-(N-acetylglucosamine)-L-alanyl-gamma-D-glutamyl-L-lysyl-D-alanyl-D-alanine + Ammonia <=> ADP + Orthophosphate + Undecaprenyl-diphospho-N-acetylmuramoyl-(N-acetylglucosamine)-L-alanyl-D-isoglutaminyl-L-lysyl-D-alanyl-D-alanine (R05030, EC 6.3.5.13). Catalysed by lipid II isoglutaminyl synthase (glutamine-hydrolysing): Strop_3223; lipid II isoglutaminyl synthase (glutamine-hydrolysing): Strop_3222.
- XTP <=> Xanthosine 5'-phosphate. XTP + H2O <=> Xanthosine 5'-phosphate + Diphosphate (R02720, EC 3.6.1.66). Catalysed by XTP/dITP diphosphohydrolase: Strop_1105.
- Pantetheine <=> Pantetheine 4'-phosphate. ATP + Pantetheine <=> ADP + Pantetheine 4'-phosphate (R02971, EC 2.7.1.33). Catalysed by type III pantothenate kinase: Strop_4278.
- UDP-N-acetylmuramoyl-L-alanine <=> UDP-N-acetylmuramate. ATP + UDP-N-acetylmuramate + L-Alanine <=> ADP + Orthophosphate + UDP-N-acetylmuramoyl-L-alanine (R03193, EC 6.3.2.8). Catalysed by UDP-N-acetylmuramate--alanine ligase: Strop_3212.
- O-Acetyl-L-homoserine <=> L-Cystathionine. O-Acetyl-L-homoserine + L-Cysteine <=> L-Cystathionine + Acetate (R03217, EC 2.5.1.48). Catalysed by cystathionine gamma-synthase: Strop_0920.
- 4-Trimethylammoniobutanal <=> 4-Trimethylammoniobutanoate. 4-Trimethylammoniobutanal + NAD+ + H2O <=> 4-Trimethylammoniobutanoate + NADH + H+ (R03283, EC 1.2.1.3). Catalysed by aldehyde dehydrogenase (NAD+): Strop_0078, Strop_0827, Strop_2603, Strop_2840.
- 2-Carboxy-2,5-dihydro-5-oxofuran-2-acetate <=> 3-Carboxy-cis,cis-muconate (R03307, EC 5.5.1.2). Catalysed by 3-carboxy-cis,cis-muconate cycloisomerase: Strop_4409.
- 2-Carboxy-2,5-dihydro-5-oxofuran-2-acetate <=> 2-Oxo-2,3-dihydrofuran-5-acetate. 2-Carboxy-2,5-dihydro-5-oxofuran-2-acetate <=> 2-Oxo-2,3-dihydrofuran-5-acetate + CO2 (R03470, EC 4.1.1.44). Catalysed by 4-carboxymuconolactone decarboxylase: Strop_0181, Strop_3952.
- 2',3'-Cyclic AMP <=> 3'-AMP. 2',3'-Cyclic AMP + H2O <=> 3'-AMP (R03537, EC 3.1.4.16). Catalysed by 2',3'-cyclic-nucleotide 2'-phosphodiesterase: Strop_1028.
- 2',3'-Cyclic UMP <=> 3'-UMP. 2',3'-Cyclic UMP + H2O <=> 3'-UMP (R03538, EC 3.1.4.16). Catalysed by 2',3'-cyclic-nucleotide 2'-phosphodiesterase: Strop_1028.
- Carbamate <=> Carbamoyl phosphate. ATP + Carbamate <=> ADP + Carbamoyl phosphate (R01395, EC 6.3.5.5). Catalysed by carbamoyl-phosphate synthase large subunit: Strop_1856; carbamoyl-phosphate synthase small subunit: Strop_1855.
- D-Allose 6-phosphate <=> D-Allulose 6-phosphate (R09030, EC 5.3.1.6). Catalysed by ribose 5-phosphate isomerase B: Strop_3514.
- L-Selenocysteine <=> L-Alanine + Hydrogen selenide. L-Selenocysteine + Reduced acceptor <=> Hydrogen selenide + L-Alanine + Acceptor (R03599, EC 4.4.1.16). Catalysed by cysteine desulfurase / selenocysteine lyase: Strop_3079.
- Hydrogen selenide <=> Selenophosphoric acid. ATP + Hydrogen selenide + H2O <=> AMP + Selenophosphoric acid + Orthophosphate (R03595, EC 2.7.9.3). Catalysed by selenide, water dikinase: Strop_0583.
- Selenophosphoric acid <=> L-Selenocysteinyl-tRNA(Sec). L-Seryl-tRNA(Sec) + Selenophosphoric acid <=> L-Selenocysteinyl-tRNA(Sec) + Orthophosphate (R08219, EC 2.9.1.1). Catalysed by L-seryl-tRNA(Ser) seleniumtransferase: Strop_0584, Strop_0594.
- Phylloquinone <=> Phylloquinol. Phylloquinone + NADH + H+ <=> Phylloquinol + NAD+ (R03816, EC 1.6.5.2). Catalysed by NAD(P)H dehydrogenase (quinone): Strop_1404; NAD(P)H dehydrogenase (quinone): Strop_1973.
- Glutaminyl-tRNA <=> L-Glutamyl-tRNA(Gln). Glutaminyl-tRNA + L-Glutamate + Orthophosphate + ADP <=> L-Glutamyl-tRNA(Gln) + L-Glutamine + ATP + H2O (R03905, EC 6.3.5.7). Catalysed by aspartyl-tRNA(Asn)/glutamyl-tRNA(Gln) amidotransferase subunit A: Strop_1220, Strop_2205; aspartyl-tRNA(Asn)/glutamyl-tRNA(Gln) amidotransferase subunit B: Strop_1221; aspartyl-tRNA(Asn)/glutamyl-tRNA(Gln) amidotransferase subunit C: Strop_1219.
- 2',3'-Cyclic CMP <=> 3'-CMP. 2',3'-Cyclic CMP + H2O <=> 3'-CMP (R03929, EC 3.1.4.16). Catalysed by 2',3'-cyclic-nucleotide 2'-phosphodiesterase: Strop_1028.
- 3-Hydroxyisovaleryl-CoA <=> 3-Methylcrotonyl-CoA. 3-Hydroxyisovaleryl-CoA <=> 3-Methylcrotonyl-CoA + H2O (R04137, EC 4.2.1.17). Catalysed by enoyl-CoA hydratase: Strop_1206.
- Globoside <=> alpha-D-Galactosyl-(1->4)-beta-D-galactosyl-(1->4)-beta-D-glucosyl-(1<->1)-ceramide. alpha-D-Galactosyl-(1->4)-beta-D-galactosyl-(1->4)-beta-D-glucosyl-(1<->1)-ceramide + N-Acetyl-D-galactosamine <=> Globoside + H2O (R04184, EC 3.2.1.52). Catalysed by hexosaminidase: Strop_3430.
- (2S,3S)-3-Hydroxy-2-methylbutanoyl-CoA <=> 2-Methylbut-2-enoyl-CoA. (2S,3S)-3-Hydroxy-2-methylbutanoyl-CoA <=> 2-Methylbut-2-enoyl-CoA + H2O (R04204, EC 4.2.1.17). Catalysed by enoyl-CoA hydratase: Strop_1206.
- 2-Methylbut-2-enoyl-CoA <=> (S)-2-Methylbutanoyl-CoA. (S)-2-Methylbutanoyl-CoA + Acceptor <=> 2-Methylbut-2-enoyl-CoA + Reduced acceptor (R03172, EC 1.3.8.5, 1.3.8.7). Catalysed by acyl-CoA dehydrogenase: Strop_0683, Strop_1562, Strop_4326; short-chain 2-methylacyl-CoA dehydrogenase: Strop_0028.
- N-Acetyl-D-galactosaminyl-(N-acetylneuraminyl)-D-galactosyl-D-glucosylceramide <=> GM3. N-Acetyl-D-galactosaminyl-(N-acetylneuraminyl)-D-galactosyl-D-glucosylceramide + H2O <=> GM3 + N-Acetyl-D-galactosamine (R04586, EC 3.2.1.52). Catalysed by hexosaminidase: Strop_3430.
- Cortolone <=> Tetrahydrocortisone. Cortolone + NAD+ <=> Tetrahydrocortisone + NADH + H+ (R04831, EC 1.1.1.53). Catalysed by 3alpha(or 20beta)-hydroxysteroid dehydrogenase: Strop_2631.
- Cortol <=> Urocortisol. Cortol + NAD+ <=> Urocortisol + NADH + H+ (R04834, EC 1.1.1.53). Catalysed by 3alpha(or 20beta)-hydroxysteroid dehydrogenase: Strop_2631.
- Pregnanediol <=> Pregnanolone. Pregnanediol + NAD+ <=> Pregnanolone + NADH + H+ (R04847, EC 1.1.1.53). Catalysed by 3alpha(or 20beta)-hydroxysteroid dehydrogenase: Strop_2631.
- Phenylpropanoate <=> cis-3-(Carboxy-ethyl)-3,5-cyclo-hexadiene-1,2-diol. Phenylpropanoate + Oxygen + NADH + H+ <=> cis-3-(Carboxy-ethyl)-3,5-cyclo-hexadiene-1,2-diol + NAD+ (R06782, EC 1.14.12.19). Catalysed by 3-phenylpropionate/trans-cinnamate dioxygenase ferredoxin component: Strop_3081.
- 5-Hydroxyindoleacetaldehyde <=> 5-Hydroxyindoleacetate. 5-Hydroxyindoleacetaldehyde + NAD+ + H2O <=> 5-Hydroxyindoleacetate + H+ + NADH (R04903, EC 1.2.1.3). Catalysed by aldehyde dehydrogenase (NAD+): Strop_0078, Strop_0827, Strop_2603, Strop_2840.
- Se-Methyl-L-selenocysteine <=> Methaneselenol. Se-Methyl-L-selenocysteine + H2O <=> Pyruvate + Ammonia + Methaneselenol (R09366, EC 4.4.1.1). Catalysed by cystathionine gamma-lyase: Strop_1267.
- L-Selenocysteine <=> L-Selenocystathionine. O-Phosphorylhomoserine + L-Selenocysteine <=> L-Selenocystathionine + Orthophosphate (R04944, EC 2.5.1.48). Catalysed by cystathionine gamma-synthase: Strop_0920.
- L-Selenocystathionine <=> Selenohomocysteine. L-Selenocystathionine + H2O <=> Selenohomocysteine + Ammonia + Pyruvate (R04941, EC 4.4.1.13). Catalysed by cysteine-S-conjugate beta-lyase: Strop_2586.
- Selenohomocysteine <=> L-Selenomethionine. Selenohomocysteine + 5-Methyltetrahydropteroyltri-L-glutamate <=> L-Selenomethionine + Tetrahydropteroyltri-L-glutamate (R09365, EC 2.1.1.13). Catalysed by 5-methyltetrahydrofolate--homocysteine methyltransferase: Strop_2171.
- L-Selenomethionine <=> Methaneselenol. L-Selenomethionine + H2O <=> Methaneselenol + Ammonia + 2-Oxobutanoate (R04770, EC 4.4.1.1). Catalysed by cystathionine gamma-lyase: Strop_1267.
- L-Selenomethionine <=> Selenomethionyl-tRNA(Met). ATP + L-Selenomethionine + tRNA(Met) <=> AMP + Diphosphate + Selenomethionyl-tRNA(Met) (R04773, EC 6.1.1.10). Catalysed by methionyl-tRNA synthetase: Strop_0780.
- L-Selenocysteine <=> L-Selenocystathionine. O-Succinyl-L-homoserine + L-Selenocysteine <=> L-Selenocystathionine + Succinate (R04946, EC 2.5.1.48). Catalysed by cystathionine gamma-synthase: Strop_0920.
- GA2 <=> Lactosylceramide. GA2 + H2O <=> Lactosylceramide + N-Acetyl-D-galactosamine (R03492, EC 3.2.1.52). Catalysed by hexosaminidase: Strop_3430.
- 2',3'-Cyclic GMP <=> Guanosine 3'-phosphate. 2',3'-Cyclic GMP + H2O <=> Guanosine 3'-phosphate (R05135, EC 3.1.4.16). Catalysed by 2',3'-cyclic-nucleotide 2'-phosphodiesterase: Strop_1028.
- trans-3-Chloroacrylic acid <=> trans-3-Chloroallyl aldehyde. trans-3-Chloroallyl aldehyde + H2O <=> trans-3-Chloroacrylic acid + 2 H+ (R05237, EC 1.2.1.3). Catalysed by aldehyde dehydrogenase (NAD+): Strop_0078, Strop_0827, Strop_2603, Strop_2840.
- trans-3-Chloroallyl aldehyde <=> trans-3-Chloro-2-propene-1-ol. trans-3-Chloro-2-propene-1-ol + NAD+ <=> trans-3-Chloroallyl aldehyde + NADH + H+ (R05233, EC 1.1.1.1). Catalysed by S-(hydroxymethyl)glutathione dehydrogenase / alcohol dehydrogenase: Strop_2600.
- trans-3-Chloro-2-propene-1-ol <=> trans-1,3-Dichloropropene. trans-1,3-Dichloropropene + H2O <=> trans-3-Chloro-2-propene-1-ol + Hydrochloric acid (R05367, EC 3.8.1.5). Catalysed by haloalkane dehalogenase: Strop_0665, Strop_2973.
- cis-3-Chloroacrylic acid <=> cis-3-Chloroallyl aldehyde. cis-3-Chloroallyl aldehyde + H2O <=> cis-3-Chloroacrylic acid + 2 H+ (R05238, EC 1.2.1.3). Catalysed by aldehyde dehydrogenase (NAD+): Strop_0078, Strop_0827, Strop_2603, Strop_2840.
- cis-3-Chloroallyl aldehyde <=> cis-3-Chloro-2-propene-1-ol. cis-3-Chloro-2-propene-1-ol + NAD+ <=> cis-3-Chloroallyl aldehyde + NADH + H+ (R05234, EC 1.1.1.1). Catalysed by S-(hydroxymethyl)glutathione dehydrogenase / alcohol dehydrogenase: Strop_2600.
- cis-3-Chloro-2-propene-1-ol <=> cis-1,3-Dichloropropene. cis-1,3-Dichloropropene + H2O <=> cis-3-Chloro-2-propene-1-ol + Hydrochloric acid (R05368, EC 3.8.1.5). Catalysed by haloalkane dehalogenase: Strop_0665, Strop_2973.
- Chloroacetic acid <=> Chloroacetaldehyde. Chloroacetaldehyde + NAD+ + H2O <=> Chloroacetic acid + NADH + H+ (R05286, EC 1.2.1.3). Catalysed by aldehyde dehydrogenase (NAD+): Strop_0078, Strop_0827, Strop_2603, Strop_2840.
- 2-Chloroethanol <=> 1,2-Dichloroethane. 1,2-Dichloroethane + H2O <=> 2-Chloroethanol + Hydrochloric acid (R05284, EC 3.8.1.5). Catalysed by haloalkane dehalogenase: Strop_0665, Strop_2973.
- cis-2-Chloro-4-carboxymethylenebut-2-en-1,4-olide <=> 2-Chloromaleylacetate. cis-2-Chloro-4-carboxymethylenebut-2-en-1,4-olide + H2O <=> 2-Chloromaleylacetate (R05511, EC 3.1.1.45). Catalysed by carboxymethylenebutenolidase: Strop_0898.
- 4-Chlorophenol <=> 4-Chlorocatechol. 4-Chlorophenol + Oxygen + NADPH + H+ <=> 4-Chlorocatechol + NADP+ + H2O (R05441, EC 1.14.13.20). Catalysed by 2,4-dichlorophenol 6-monooxygenase: Strop_2185.
- Cobalt-precorrin 3 <=> Cobalt-precorrin 4. Cobalt-precorrin 3 + S-Adenosyl-L-methionine <=> Cobalt-precorrin 4 + S-Adenosyl-L-homocysteine (R05809, EC 2.1.1.131). Catalysed by cobalt-precorrin 5A hydrolase / cobalt-factor III methyltransferase / precorrin-3B C17-methyltransferase: Strop_2520.
- L-Allothreonine <=> Glycine. L-Allothreonine <=> Glycine + Acetaldehyde (R06171, EC 4.1.2.48). Catalysed by threonine aldolase: Strop_3255.
- 4-Fluoromuconolactone <=> 2-Maleylacetate. 4-Fluoromuconolactone + H2O <=> 2-Maleylacetate + Hydrofluoric acid (R08121, EC 3.1.1.45). Catalysed by carboxymethylenebutenolidase: Strop_0898.
- 1D-chiro-Inositol <=> 1-Keto-D-chiro-inositol. 1D-chiro-Inositol + NAD+ <=> 1-Keto-D-chiro-inositol + NADH + H+ (R09951, EC 1.1.1.369). Catalysed by myo-inositol 2-dehydrogenase / D-chiro-inositol 1-dehydrogenase: Strop_2344.
- Linamarin <=> Acetone cyanohydrin. Linamarin + H2O <=> Acetone cyanohydrin + beta-D-Glucose (R10040, EC 3.2.1.21). Catalysed by beta-glucosidase: Strop_2444; beta-glucosidase: Strop_0326, Strop_1560, Strop_2958.
- (S)-2-Aminobutanoate <=> 2-Oxobutanoate. (S)-2-Aminobutanoate + 2-Oxoglutarate <=> 2-Oxobutanoate + L-Glutamate (R10991, EC 2.6.1.42). Catalysed by branched-chain amino acid aminotransferase: Strop_1039, Strop_1240.
- (S)-2-Aminobutanoate <=> gamma-L-Glutamyl-L-2-aminobutyrate. ATP + L-Glutamate + (S)-2-Aminobutanoate <=> ADP + Orthophosphate + gamma-L-Glutamyl-L-2-aminobutyrate (R10993, EC 6.3.2.2). Catalysed by glutamate---cysteine ligase: Strop_2113.
- Acyl-[acyl-carrier protein] <=> Acyl phosphate. Acyl-[acyl-carrier protein] + Orthophosphate <=> Acyl phosphate + Acyl-carrier protein (R12240, EC 2.3.1.274). Catalysed by phosphate acyltransferase: Strop_1286.
- UDP-N-acetylmuramoyl-L-alanine <=> UDP-N-acetyl-alpha-D-muramoyl-L-alanyl-L-glutamate. ATP + UDP-N-acetylmuramoyl-L-alanine + L-Glutamate <=> ADP + Orthophosphate + UDP-N-acetyl-alpha-D-muramoyl-L-alanyl-L-glutamate (R12272, EC 6.3.2.53). Catalysed by UDP-N-acetylmuramoyl-L-alanine---L-glutamate ligase: Strop_3005.
- UDP-N-acetyl-alpha-D-muramoyl-L-alanyl-L-glutamate <=> UDP-N-acetylmuramoyl-L-alanyl-D-glutamate. ATP + UDP-N-acetyl-alpha-D-muramoyl-L-alanyl-L-glutamate + H2O <=> AMP + Diphosphate + UDP-N-acetylmuramoyl-L-alanyl-D-glutamate (R12271, EC 5.1.1.23). Catalysed by UDP-N-acetyl-alpha-D-muramoyl-L-alanyl-L-glutamate epimerase: Strop_3006.
- Daidzin <=> Daidzein. Daidzin + H2O <=> Daidzein + beta-D-Glucose (R13051, EC 3.2.1.21). Catalysed by beta-glucosidase: Strop_2444; beta-glucosidase: Strop_0326, Strop_1560, Strop_2958.
- 2-Aminoethylphosphonate <=> Phosphonoacetaldehyde. 2-Aminoethylphosphonate + Oxygen + H2O <=> Phosphonoacetaldehyde + Ammonia + Hydrogen peroxide (R13389, EC 1.5.3.27). Catalysed by 2-(methylaminoethyl)phosphonate oxidase: Strop_2008.
- Acyl-[acyl-carrier protein] + Malonyl-[acyl-carrier protein] <=> 3-Oxoacyl-[acyl-carrier protein] + CO2 + Acyl-carrier protein (R02768, EC 2.3.1.179). Catalysed by 3-oxoacyl-[acyl-carrier-protein] synthase II: Strop_2491, Strop_2494, Strop_2792, Strop_2793, Strop_2794, Strop_2795, Strop_3381.
- 1,3,4,6-Tetrachloro-1,4-cyclohexadiene + H2O <=> 2,4,5-Trichloro-2,5-cyclohexadiene-1-ol + Hydrochloric acid (R05369, EC 3.8.1.5). Catalysed by haloalkane dehalogenase: Strop_0665, Strop_2973.
- 2,4,5-Trichloro-2,5-cyclohexadiene-1-ol + H2O <=> 2,5-Dichloro-2,5-cyclohexadiene-1,4-diol + Hydrochloric acid (R05370, EC 3.8.1.5). Catalysed by haloalkane dehalogenase: Strop_0665, Strop_2973.

[Other genes on the map]
- Strop_3635: ATP synthase F0, C subunit [K02110]
- Strop_3632: ATP synthase F1, alpha subunit [K02111; EC 7.1.2.2, 7.2.2.1]
- Strop_3630: ATP synthase F1, beta subunit [K02112; EC 7.1.2.2, 7.2.2.1]
- Strop_1094: Cytochrome-c oxidase [K02274; EC 7.1.1.9]
- Strop_2143: Cytochrome-c oxidase [K02274; EC 7.1.1.9]
- Strop_3300: cytochrome c oxidase, subunit II [K02275; EC 7.1.1.9]
- Strop_3295: cytochrome c oxidase, subunit III [K02276; EC 7.1.1.9]
- Strop_3218: penicillin-binding protein, transpeptidase [K03587; EC 3.4.16.4]
- Strop_0233: FAD-dependent pyridine nucleotide-disulphide oxidoreductase [K03885; EC 1.6.5.9]
- Strop_0905: FAD-dependent pyridine nucleotide-disulphide oxidoreductase [K03885; EC 1.6.5.9]
- Strop_2124: FAD-dependent pyridine nucleotide-disulphide oxidoreductase [K03885; EC 1.6.5.9]
- Strop_3294: cytochrome c, class I [K03889; EC 7.1.1.8]
- Strop_3293: Rieske (2Fe-2S) domain protein [K03890; EC 7.1.1.8]
- Strop_3292: Cytochrome b/b6, N-terminal domain [K03891; EC 7.1.1.8]
- Strop_2464: Serine-type D-Ala-D-Ala carboxypeptidase [K07258; EC 3.4.16.4]
- Strop_2475: Serine-type D-Ala-D-Ala carboxypeptidase [K07258; EC 3.4.16.4]
- Strop_4312: D-alanyl-D-alanine carboxypeptidase/D-alanyl-D-alanine-endopeptidase [K07259; EC 3.4.16.4, 3.4.21.-]
- Strop_2102: thiosulfate dehydrogenase (quinone) large subunit [K16937; EC 1.8.5.2]
- Strop_3261: N-acylglucosamine 2-epimerase [K18479; EC 5.3.1.31]
- Strop_2701: protein of unknown function DUF1702 [K21160]
- Strop_0597: hypothetical protein [K21163]
- Strop_2694: cytochrome P450 [K21164]
- Strop_2076: Oxidoreductase FAD-binding domain protein [K22770]
- Strop_0391: Alcohol dehydrogenase GroES domain protein [K22969; EC 1.1.1.47]
- Strop_3299: Cytochrome-c oxidase [K27109; EC 7.1.1.9]

[Modules complete in this genome]
- Valine/isoleucine biosynthesis, pyruvate => valine / 2-oxobutanoate => isoleucine (M00019)
- GABA (gamma-Aminobutyrate) shunt (M00027)
- Riboflavin biosynthesis, plants and bacteria, GTP => riboflavin/FMN/FAD (M00125)
- C10-C20 isoprenoid biosynthesis, bacteria (M00364)
- C10-C20 isoprenoid biosynthesis, archaea (M00365)
- Histidine biosynthesis, PRPP => histidine (M00026)
- Ornithine biosynthesis, glutamate => ornithine (M00028)
- Methionine degradation (M00035)
- De novo purine biosynthesis, PRPP + glutamine => IMP (M00048)
- Adenine ribonucleotide biosynthesis, IMP => ADP,ATP (M00049)
- Guanine ribonucleotide biosynthesis, IMP => GDP,GTP (M00050)
- Pyrimidine ribonucleotide biosynthesis, UMP => UDP/UTP,CDP/CTP (M00052)
- Deoxyribonucleotide biosynthesis, ADP/GDP/CDP/UDP => dATP/dGTP/dCTP/dUTP (M00053)
- beta-Oxidation, acyl-CoA synthesis (M00086)
- Cysteine biosynthesis, homocysteine + serine => cysteine (M00338)
- NADH:quinone oxidoreductase, prokaryotes (M00144)
- Citrate cycle, first carbon oxidation, oxaloacetate => 2-oxoglutarate (M00010)
- Citrate cycle, second carbon oxidation, 2-oxoglutarate => oxaloacetate (M00011)
- Glycolysis, core module involving three-carbon compounds (M00002)
- Gluconeogenesis, oxaloacetate => fructose-6P (M00003)
- Pentose phosphate pathway (Pentose phosphate cycle) (M00004)
- PRPP biosynthesis, ribose-5P => PRPP (M00005)
- Pentose phosphate pathway, oxidative phase, glucose-6P => ribulose-5P (M00006)
- Glycolysis (Embden-Meyerhof pathway), glucose => pyruvate (M00001)
- NAD biosynthesis, aspartate => quinolinate => NAD (M00115)
- Pentose phosphate pathway, non-oxidative phase, fructose-6P => ribose-5P (M00007)
- Citrate cycle (TCA cycle, Krebs cycle) (M00009)
- Proline biosynthesis, glutamate => proline (M00015)
- Lysine biosynthesis, succinyl-DAP pathway, aspartate => lysine (M00016)
- Threonine biosynthesis, aspartate => homoserine => threonine (M00018)
- Coenzyme A biosynthesis, pantothenate => CoA (M00120)
- Biotin biosynthesis, pimeloyl-ACP/CoA => biotin (M00123)
- C5 isoprenoid biosynthesis, non-mevalonate pathway (M00096)
- Lycopene biosynthesis, geranylgeranyl-PP => lycopene (M00097)
- Cytochrome bc1 complex respiratory unit (M00151)
- Cytochrome c oxidase, prokaryotes (M00155)
- UDP-Glc biosynthesis, Glc => UDP-Glc (M00549)
- Betaine biosynthesis, choline => betaine (M00555)
- Glycine cleavage system (M00621)
- Dissimilatory nitrate reduction, nitrate => ammonia (M00530)
- Isoleucine biosynthesis, threonine => 2-oxobutanoate => isoleucine (M00570)
- F-type ATPase, prokaryotes and chloroplasts (M00157)
- Phosphate acetyltransferase-acetate kinase pathway, acetyl-CoA => acetate (M00579)
- Leucine biosynthesis, 2-oxoisovalerate => 2-oxoisocaproate (M00432)
- Fatty acid biosynthesis, initiation (M00082)
- CAM (Crassulacean acid metabolism), dark (M00168)
- Pyruvate oxidation, pyruvate => acetyl-CoA (M00307)
- Phosphatidylethanolamine (PE) biosynthesis, PA => PS => PE (M00093)
- 9-membered enediyne core biosynthesis, malonyl-CoA => 3-hydroxyhexadeca-4,6,8,10,12,14-hexaenoyl-ACP => 9-membered enediyne core (M00824)
- Arginine biosynthesis, ornithine => arginine (M00844)
- Siroheme biosynthesis, glutamyl-tRNA => siroheme (M00846)
- dTDP-L-Rha biosynthesis, Glc-1P => dTDP-L-Rha (M00793)
- Lipoic acid biosynthesis, plants and bacteria, octanoyl-ACP => dihydrolipoyl-E2/H (M00881)
- Pyrimidine deoxyribonucleotide biosynthesis, UDP => dTTP (M00938)
- Proline degradation, proline => glutamate (M00970)
- Proline metabolism (M00972)
- Heme biosynthesis, bacteria, glutamyl-tRNA => coproporphyrin III => heme (M00926)
- UDP-GlcNAc biosynthesis, prokaryotes, Fru-6P => UDP-GlcNAc (M00909)
- Pyridoxal phosphate biosynthesis, R5P + glyceraldehyde-3P + glutamine => pyridoxal-P (M00916)
- Menaquinone biosynthesis, futalosine pathway (M00930)
- UDP-MurNAc biosynthesis, Fru-6P => UDP-MurNAc (M00995)
- Ornithine-ammonia cycle (M00978)
- UDP-Galf biosynthesis, UDP-Glc => UDP-Galf (M01004)
- GDP-Man biosynthesis, Fru-6P => GDP-Man (M01000)

[Related pathways]
- Glycolysis / Gluconeogenesis; Citrate cycle (TCA cycle); Pentose phosphate pathway; Pentose and glucuronate interconversions; Fructose and mannose metabolism; Galactose metabolism; Ascorbate and aldarate metabolism; Fatty acid biosynthesis; Fatty acid degradation; Mycolic acid biosynthesis; Ubiquinone and other terpenoid-quinone biosynthesis; Oxidative phosphorylation; Arginine biosynthesis; Purine metabolism; Pyrimidine metabolism; Alanine, aspartate and glutamate metabolism; Tetracycline biosynthesis; Glycine, serine and threonine metabolism; Monobactam biosynthesis; Cysteine and methionine metabolism; Valine, leucine and isoleucine degradation; Valine, leucine and isoleucine biosynthesis; Lysine biosynthesis; Lysine degradation; Penicillin and cephalosporin biosynthesis; Arginine and proline metabolism; Carbapenem biosynthesis; Histidine metabolism; Tyrosine metabolism; Phenylalanine metabolism; Chlorocyclohexane and chlorobenzene degradation; Benzoate degradation; Fluorobenzoate degradation; Tryptophan metabolism; Phenylalanine, tyrosine and tryptophan biosynthesis; Novobiocin biosynthesis; Phenazine biosynthesis; beta-Alanine metabolism; Taurine and hypotaurine metabolism; Phosphonate and phosphinate metabolism; Selenocompound metabolism; Cyanoamino acid metabolism; D-Amino acid metabolism; Glutathione metabolism; Starch and sucrose metabolism; Other glycan degradation; Other types of O-glycan biosynthesis; Mannose type O-glycan biosynthesis; Amino sugar and nucleotide sugar metabolism; Streptomycin biosynthesis; Polyketide sugar unit biosynthesis; Acarbose and validamycin biosynthesis; Biosynthesis of various nucleotide sugars; Peptidoglycan biosynthesis; Teichoic acid biosynthesis; Glycerolipid metabolism; Inositol phosphate metabolism; Glycerophospholipid metabolism; Arabinogalactan biosynthesis - Mycobacterium; alpha-Linolenic acid metabolism; Sphingolipid metabolism; Pyruvate metabolism; Dioxin degradation; Xylene degradation; Toluene degradation; Chloroalkane and chloroalkene degradation; Naphthalene degradation; Aminobenzoate degradation; Glyoxylate and dicarboxylate metabolism; Propanoate metabolism; Styrene degradation; Butanoate metabolism; C5-Branched dibasic acid metabolism; One carbon pool by folate; Methane metabolism; Carbon fixation by Calvin cycle; Other carbon fixation pathways; Thiamine metabolism; Riboflavin metabolism; Vitamin B6 metabolism; Nicotinate and nicotinamide metabolism; Pantothenate and CoA biosynthesis; Biotin metabolism; Lipoic acid metabolism; Folate biosynthesis; Porphyrin metabolism; Terpenoid backbone biosynthesis; Carotenoid biosynthesis; Pinene, camphor and geraniol degradation; Nitrogen metabolism; Sulfur metabolism; Caprolactam degradation; Degradation of flavonoids; Steroid degradation; Biosynthesis of various plant secondary metabolites; Biosynthesis of unsaturated fatty acids; Biosynthesis of siderophore group nonribosomal peptides; Biosynthesis of vancomycin group antibiotics; Biosynthesis of type II polyketide backbone; Biosynthesis of type II polyketide products; Biosynthesis of enediyne antibiotics
